Pathway: Nucleotide metabolism - Cylindrospermopsis raciborskii
KEGG pathway crk01232
Organism: Cylindrospermopsis raciborskii (Prokaryotes > Bacteria > Cyanobacteriota > Cylindrospermopsis)
Genes are placed on KEGG's reference pathway by orthology. The organism may not use every step.
Class: Pathway map

Guanine ribonucleotide biosynthesis, IMP => GDP,GTP (module M00050, complete in this genome)
1. IMP => Xanthosine 5'-phosphate. IMP + NAD+ + H2O <=> Xanthosine 5'-phosphate + NADH + H+ (R01130, EC 1.1.1.205). Catalysed by IMP dehydrogenase: L3I90_15160.
2. Xanthosine 5'-phosphate => GMP. ATP + Xanthosine 5'-phosphate + Ammonia <=> AMP + Diphosphate + GMP (R01230, EC 6.3.5.2). Catalysed by GMP synthase (glutamine-hydrolysing): guaA (L3I90_05595). Alternatively: ATP + Xanthosine 5'-phosphate + L-Glutamine + H2O <=> AMP + Diphosphate + GMP + L-Glutamate (R01231, EC 6.3.5.2). Catalysed by GMP synthase (glutamine-hydrolysing): guaA.
3. GMP <=> GDP. ATP + GMP <=> ADP + GDP (R00332, EC 2.7.4.8). Catalysed by guanylate kinase: gmk (L3I90_16470).
4. GDP <=> GTP. ATP + GDP <=> ADP + GTP (R00330, EC 2.7.4.6). Catalysed by nucleoside-diphosphate kinase: ndk (L3I90_10600).

Pyrimidine ribonucleotide biosynthesis, UMP => UDP/UTP,CDP/CTP (module M00052, complete in this genome)
1. UMP <=> UDP. ATP + UMP <=> ADP + UDP (R00158, EC 2.7.4.22). Catalysed by uridylate kinase: pyrH (L3I90_05890).
2. UDP <=> UTP. ATP + UDP <=> ADP + UTP (R00156, EC 2.7.4.6). Catalysed by nucleoside-diphosphate kinase: ndk.
3. UTP => CTP. ATP + UTP + Ammonia <=> ADP + Orthophosphate + CTP (R00571, EC 6.3.4.2). Catalysed by CTP synthase: L3I90_14225. Alternatively: ATP + UTP + L-Glutamine + H2O <=> ADP + Orthophosphate + CTP + L-Glutamate (R00573, EC 6.3.4.2). Catalysed by CTP synthase: L3I90_14225.
4. CTP <=> CDP. ATP + CDP <=> ADP + CTP (R00570, EC 2.7.4.6). Catalysed by nucleoside-diphosphate kinase: ndk.

Adenine ribonucleotide biosynthesis, IMP => ADP,ATP (module M00049, complete in this genome)
1. IMP => N6-(1,2-Dicarboxyethyl)-AMP. GTP + IMP + L-Aspartate <=> GDP + Orthophosphate + N6-(1,2-Dicarboxyethyl)-AMP (R01135, EC 6.3.4.4). Catalysed by adenylosuccinate synthase: L3I90_04010.
2. N6-(1,2-Dicarboxyethyl)-AMP => AMP. N6-(1,2-Dicarboxyethyl)-AMP <=> Fumarate + AMP (R01083, EC 4.3.2.2). Catalysed by adenylosuccinate lyase: purB (L3I90_14825).
3. AMP <=> ADP. ATP + AMP <=> 2 ADP (R00127, EC 2.7.4.3). Catalysed by adenylate kinase: L3I90_02640.
4. ADP <=> ATP. ATP + NDP <=> ADP + Nucleoside triphosphate (R00331, EC 2.7.4.6). Catalysed by nucleoside-diphosphate kinase: ndk.

Deoxyribonucleotide biosynthesis, ADP/GDP/CDP/UDP => dATP/dGTP/dCTP/dUTP (module M00053, partly present)
1. ADP => dADP. Reaction R02017. No gene is listed for this step.
2. dADP <=> dATP. ATP + dADP <=> ADP + dATP (R01137, EC 2.7.4.6). Catalysed by nucleoside-diphosphate kinase: ndk.
3. New starting compound: GDP => dGDP. Reaction R02019. No gene is listed for this step.
4. dGDP <=> dGTP. ATP + dGDP <=> ADP + dGTP (R01857, EC 2.7.4.6). Catalysed by nucleoside-diphosphate kinase: ndk.
5. New starting compound: CDP => dCDP. Reaction R02024. No gene is listed for this step.
6. dCDP <=> dCTP. ATP + dCDP <=> ADP + dCTP (R02326, EC 2.7.4.6). Catalysed by nucleoside-diphosphate kinase: ndk.
7. New starting compound: UDP <=> dUDP. Reaction R02018. No gene is listed for this step.
8. dUDP <=> dUTP. ATP + dUDP <=> ADP + dUTP (R02331, EC 2.7.4.6). Catalysed by nucleoside-diphosphate kinase: ndk.

Pyrimidine deoxyribonucleotide biosynthesis, UDP => dTTP (module M00938, partly present)
1. UDP <=> dUDP. Reaction R02018. No gene is listed for this step.
2. dUDP <=> dUTP. Reaction R02331 (ndk), as in step 8 of module M00053.
3. dUTP => dUMP. Reaction R02100. No gene is listed for this step.
4. dUMP => dTMP. dUMP + 5,10-Methylenetetrahydrofolate <=> Dihydrofolate + dTMP (R02101, EC 2.1.1.45). Catalysed by thymidylate synthase: L3I90_02855.
5. dTMP => dTDP. ATP + dTMP <=> ADP + dTDP (R02094, EC 2.7.4.9). Catalysed by dTMP kinase: tmk (L3I90_15625).
6. dTDP <=> dTTP. ATP + dTDP <=> ADP + dTTP (R02093, EC 2.7.4.6). Catalysed by nucleoside-diphosphate kinase: ndk.

Adenine ribonucleotide degradation, AMP => Urate (module M00958, partly present)
1. AMP => IMP. Reaction R00181. No gene is listed for this step.
2. IMP => Inosine. IMP + H2O <=> Inosine + Orthophosphate (R01126, EC 3.1.3.5). Catalysed by 5'/3'-nucleotidase: surE (L3I90_10650).
3. From the substrate of step 1: AMP => Adenosine. AMP + H2O <=> Adenosine + Orthophosphate (R00183, EC 3.1.3.5). Catalysed by 5'/3'-nucleotidase: surE.
4. Adenosine => Inosine. Adenosine + H2O <=> Inosine + Ammonia (R01560, EC 3.5.4.4). Catalysed by purine-nucleoside/S-methyl-5'-thioadenosine phosphorylase / adenosine deaminase: pgeF (L3I90_07140).
5. Inosine <=> Hypoxanthine. Inosine + Orthophosphate <=> Hypoxanthine + alpha-D-Ribose 1-phosphate (R01863, EC 2.4.2.1). Catalysed by purine-nucleoside/S-methyl-5'-thioadenosine phosphorylase / adenosine deaminase: pgeF.
6. Hypoxanthine => Xanthine. Reaction R01768 or R01769. No gene is listed for this step.
7. Xanthine => Urate. Reaction R02103 or R02107. No gene is listed for this step.

Guanine ribonucleotide degradation, GMP => Urate (module M00959, partly present)
1. GMP => Guanosine. GMP + H2O <=> Guanosine + Orthophosphate (R01227, EC 3.1.3.5). Catalysed by 5'/3'-nucleotidase: surE.
2. Guanosine <=> Guanine. Guanosine + Orthophosphate <=> Guanine + alpha-D-Ribose 1-phosphate (R02147, EC 2.4.2.1). Catalysed by purine-nucleoside/S-methyl-5'-thioadenosine phosphorylase / adenosine deaminase: pgeF.
3. Guanine => Xanthine. Reaction R01676. No gene is listed for this step.
4. Xanthine => Urate. Reaction R02103 or R02107. No gene is listed for this step.

Further reactions
* Adenine <=> AMP. AMP + Diphosphate <=> Adenine + 5-Phospho-alpha-D-ribose 1-diphosphate (R00190, EC 2.4.2.7). Catalysed by adenine phosphoribosyltransferase: L3I90_10935.
* dGMP => Deoxyguanosine. dGMP + H2O <=> Deoxyguanosine + Orthophosphate (R01968, EC 3.1.3.5). Catalysed by 5'/3'-nucleotidase: surE.
* dGMP <=> dGDP. ATP + dGMP <=> ADP + dGDP (R02090, EC 2.7.4.8). Catalysed by guanylate kinase: gmk.
* Uracil => UMP. UMP + Diphosphate <=> Uracil + 5-Phospho-alpha-D-ribose 1-diphosphate (R00966, EC 2.4.2.9). Catalysed by uracil phosphoribosyltransferase: upp (L3I90_16265); pyrimidine operon attenuation protein / uracil phosphoribosyltransferase: pyrR (L3I90_12670).
* UMP => Uridine. UMP + H2O <=> Uridine + Orthophosphate (R00963, EC 3.1.3.5). Catalysed by 5'/3'-nucleotidase: surE.
* CMP => Cytidine. CMP + H2O <=> Cytidine + Orthophosphate (R00511, EC 3.1.3.5). Catalysed by 5'/3'-nucleotidase: surE.
* CMP <=> CDP. ATP + CMP <=> ADP + CDP (R00512, EC 2.7.4.25). Catalysed by pantoate ligase / CMP/dCMP kinase: L3I90_15115.
* dUMP => dUDP. ATP + dUMP <=> ADP + dUDP (R02098, EC 2.7.4.9). Catalysed by dTMP kinase: tmk.
* dUMP => Deoxyuridine. dUMP + H2O <=> Deoxyuridine + Orthophosphate (R02102, EC 3.1.3.5). Catalysed by 5'/3'-nucleotidase: surE.
* dCMP => Deoxycytidine. dCMP + H2O <=> Deoxycytidine + Orthophosphate (R01664, EC 3.1.3.5). Catalysed by 5'/3'-nucleotidase: surE.
* dCMP <=> dCDP. ATP + dCMP <=> ADP + dCDP (R01665, EC 2.7.4.25). Catalysed by pantoate ligase / CMP/dCMP kinase: L3I90_15115.
* dCTP => dUTP. dCTP + H2O <=> dUTP + Ammonia (R02325, EC 3.5.4.13). Catalysed by dCTP deaminase: dcd (L3I90_03905).
* dTMP => Thymidine. dTMP + H2O <=> Thymidine + Orthophosphate (R01569, EC 3.1.3.5). Catalysed by 5'/3'-nucleotidase: surE.
* dTTP => dTMP. dTTP + H2O <=> dTMP + Diphosphate (R11323, EC 3.6.1.-). Catalysed by nucleoside triphosphate pyrophosphatase: L3I90_14250.
* Adenosine <=> Adenine. Adenosine + Orthophosphate <=> Adenine + alpha-D-Ribose 1-phosphate (R01561, EC 2.4.2.1). Catalysed by purine-nucleoside/S-methyl-5'-thioadenosine phosphorylase / adenosine deaminase: pgeF.
* Xanthosine 5'-phosphate => Xanthosine. Xanthosine 5'-phosphate + H2O <=> Xanthosine + Orthophosphate (R02719, EC 3.1.3.5). Catalysed by 5'/3'-nucleotidase: surE.
* UTP => UMP. UTP + H2O <=> UMP + Diphosphate (R00662, EC 3.6.1.-). Catalysed by nucleoside triphosphate pyrophosphatase: L3I90_14250.
* CTP => CMP. CTP + H2O <=> CMP + Diphosphate (R00515, EC 3.6.1.-). Catalysed by nucleoside triphosphate pyrophosphatase: L3I90_14250.
* XTP => Xanthosine 5'-phosphate. XTP + H2O <=> Xanthosine 5'-phosphate + Diphosphate (R02720, EC 3.6.1.66). Catalysed by XTP/dITP diphosphohydrolase: rdgB (L3I90_02190).
* dIDP <=> dITP. ATP + dIDP <=> ADP + dITP (R03530, EC 2.7.4.6). Catalysed by nucleoside-diphosphate kinase: ndk.
* dITP => 2'-Deoxyinosine 5'-phosphate. dITP + H2O <=> 2'-Deoxyinosine 5'-phosphate + Diphosphate (R03531, EC 3.6.1.66). Catalysed by XTP/dITP diphosphohydrolase: rdgB.
* 2'-Deoxyinosine 5'-phosphate => Deoxyinosine. 2'-Deoxyinosine 5'-phosphate + H2O <=> Deoxyinosine + Orthophosphate (R12958, EC 3.1.3.5). Catalysed by 5'/3'-nucleotidase: surE.
* IDP <=> ITP. ATP + IDP <=> ADP + ITP (R00722, EC 2.7.4.6). Catalysed by nucleoside-diphosphate kinase: ndk.
* dAMP <=> dADP. ATP + dAMP <=> ADP + dADP (R01547, EC 2.7.4.3). Catalysed by adenylate kinase: L3I90_02640.
* dAMP => Deoxyadenosine. dAMP + H2O <=> Deoxyadenosine + Orthophosphate (R02088, EC 3.1.3.5). Catalysed by 5'/3'-nucleotidase: surE.

Modules complete in this genome
* Adenine ribonucleotide biosynthesis, IMP => ADP,ATP (M00049)
* Guanine ribonucleotide biosynthesis, IMP => GDP,GTP (M00050)
* Pyrimidine ribonucleotide biosynthesis, UMP => UDP/UTP,CDP/CTP (M00052)
